Organism: Homo sapiens
Category: Metabolic

Reactions and transport:
1. NADH + Dihydroxyacetone phosphate + Hydrogen Ion => NAD + Glycerol 3-phosphate; catalysed by Glycerol-3-phosphate dehydrogenase [NAD(+)], cytoplasmic (GPD1)
2. Docosanoyl-CoA + Glycerol 3-phosphate => Coenzyme A + LPA(22:0/0:0); catalysed by Glycerol-3-phosphate acyltransferase 1, mitochondrial (GPAM)
3. Anteisoheneicosanoyl-CoA + LPA(22:0/0:0) => Coenzyme A + PA(22:0/a-21:0); catalysed by 1-acyl-sn-glycerol-3-phosphate acyltransferase alpha (AGPAT1)
4. Water + PA(22:0/a-21:0) => DG(22:0/a-21:0/0:0) + Phosphate; catalysed by Phosphatidate phosphatase LPIN1 (LPIN1)
5. DG(22:0/a-21:0/0:0) + Octanoyl-CoA => Coenzyme A + TG(22:0/a-21:0/8:0); catalysed by Diacylglycerol O-acyltransferase 1 (DGAT1)

Linked pathways:
Glycolysis via Dihydroxyacetone phosphate

Proteins:
Glycerol-3-phosphate acyltransferase 1, mitochondrial (GPAM, Q9HCL2); Glycerol-3-phosphate dehydrogenase [NAD(+)], cytoplasmic (GPD1, P21695); 1-acyl-sn-glycerol-3-phosphate acyltransferase alpha (AGPAT1, Q99943); Diacylglycerol O-acyltransferase 1 (DGAT1, O75907); Phosphatidate phosphatase LPIN1 (LPIN1, Q14693)

Metabolites:
Anteisoheneicosanoyl-CoA; Coenzyme A; DG(22:0/a-21:0/0:0); Dihydroxyacetone phosphate; Docosanoyl-CoA; Glycerol 3-phosphate; Hydrogen Ion; LPA(22:0/0:0); NAD; NADH; Octanoyl-CoA; PA(22:0/a-21:0); Phosphate; TG(22:0/a-21:0/8:0); Water

Summary:
A triglyceride (TG, triacylglycerol, TAG, or triacylglyceride) is an ester derived from glycerol and three fatty acids. Triglycerides are the main constituents of body fat in humans and other animals, as well as vegetable fat. They are also present in the blood to enable the bidirectional transference of adipose fat and blood glucose from the liver, and are a major component of human skin oils. (Wikipedia) De novo biosynthesis of triglycerides is also known as the phosphatidic acid pathway, and it is mainly associated with the liver and adipose tissue. All membrane-localized enzymes are coloured dark green in the image. First, dihydroxyacetone phosphate (or glycerone phosphate) from glycolysis is used by the cytosolic enzyme glycerol-3-phosphate dehydrogenase [NAD(+)] to synthesize sn-glycerol 3-phosphate. Second, the mitochondrial outer membrane enzyme glycerol-3-phosphate acyltransferase esterifies an acyl-group to the sn-1 position of sn-glycerol 3-phosphate to form 1-acyl-sn-glycerol 3-phosphate (lysophosphatidic acid or LPA). The next three steps are localized to the endoplasmic reticulum membrane. The enzyme 1-acyl-sn-glycerol-3-phosphate acyltransferase converts LPA into phosphatidic acid (1,2-diacyl-sn-glycerol 3-phosphate) by esterifying an acyl-group to the sn-2 position of the glycerol backbone. Next, magnesium-dependent phosphatidate phosphatase catalyzes the conversion of phosphatidic acid into diacylglycerol. Last, the enzyme diacylglycerol O-acyltransferase synthesizes triacylglycerol from diacylglycerol and a fatty acyl-CoA.

References:
PMID 18238778, PMID 21873652, PMID 16214399, PMID 8944226, PMID 24549054, PMID 7772607, PMID 14702039, PMID 17974005

Pathway: De Novo Triacylglycerol Biosynthesis TG(22:0/a-21:0/8:0) (SMP0036432, PW037334)